Serinicoccus-marinus (paromita98/RECONSTRUCTION-OF-GENOME-SCALE-METABOLIC-MODEL): coumarins biosynthesis (engineered)
Organism: Serinicoccus marinus
3 reactions and 4 genes.

- L-Phenylalanine => NH3 + (E)-Cinnamate in the cytosol. L-phenylalanine ammonia-lyase (trans-cinnamate-forming) (EC 4.3.1.23, 4.3.1.25), encoded by NZ_CP043808_1_3081858_3080299. KEGG R00697; MetaNetX MNXR106649.
- L-Tyrosine => NH3 + 4-Coumarate in the cytosol. L-tyrosine ammonia-lyase (trans-p-hydroxycinnamate-forming) (EC 4.3.1.23, 4.3.1.25), encoded by NZ_CP043808_1_3081858_3080299. KEGG R00737; MetaNetX MNXR106661.
- ATP + CoA + Ferulate => PPi + H+ + AMP + Feruloyl-CoA in the cytosol. Ferulate:CoA ligase (AMP-forming) (EC 6.2.1.34), encoded by NZ_CP043808_1_105929_107392 or NZ_CP043808_1_2447642_2446161 or NZ_CP043808_1_2898761_2900296. KEGG R02194; MetaNetX MNXR99582.